DNA replication - Blochmannia endosymbiont of Polyrhachis (Hedomyrma) turneri 675
KEGG pathway bed03030
Organism: Blochmannia endosymbiont of Polyrhachis (Hedomyrma) turneri 675 (Prokaryotes > Bacteria > Enterobacteria > Blochmanniella)
The steps and any description are KEGG's general ones. This genome's genes are matched to them by orthology.
Class: Genetic Information Processing > Replication and repair

A complex network of interacting proteins and enzymes is required for DNA replication. Generally, DNA replication follows a multistep enzymatic pathway. At the DNA replication fork, a DNA helicase (DnaB or MCM complex) precedes the DNA synthetic machinery and unwinds the duplex parental DNA in cooperation with the SSB or RPA. On the leading strand, replication occurs continuously in a 5 to 3 direction, whereas on the lagging strand, DNA replication occurs discontinuously by synthesis and joining of short Okazaki fragments. In prokaryotes, the leading strand replication apparatus consists of a DNA polymerase (pol III core), a sliding clamp (beta), and a clamp loader (gamma delta complex). The DNA primase (DnaG) is needed to form RNA primers. Normally, during replication of the lagging-strand DNA template, an RNA primer is removed either by an RNase H or by the 5 to 3 exonuclease activity of DNA pol I, and the DNA ligase joins the Okazaki fragments. In eukaryotes, three DNA polymerases (alpha, delta, and epsilon) have been identified. DNA primase forms a permanent complex with DNA polymerase alpha. PCNA and RFC function as a clamp and a clamp loader. FEN 1 and RNase H1 remove the RNA from the Okazaki fragments and DNA ligase I joins the DNA.

## Genes
dnaQ (BTURN675_219): DNA polymerase III subunit epsilon [K02342; EC 2.7.7.7]
dnaE (BTURN675_271): DNA polymerase III subunit alpha [K02337; EC 2.7.7.7]
dnaX (BTURN675_292): DNA polymerase III subunit tau [K02343; EC 2.7.7.7]
holB (BTURN675_389): DNA polymerase III subunit delta' [K02341; EC 2.7.7.7]
holA (BTURN675_303): DNA polymerase III subunit delta [K02340; EC 2.7.7.7]
dnaN (BTURN675_017): DNA polymerase III subunit beta [K02338; EC 2.7.7.7]
dnaB (BTURN675_028): replicative DNA helicase [K02314; EC 5.6.2.3]
dnaG (BTURN675_054): DNA primase [K02316; EC 2.7.7.101]
ssb (BTURN675_029): single-stranded DNA-binding protein [K03111]
rnhA (BTURN675_218): Ribonuclease HI [K03469; EC 3.1.26.4]
ligA (BTURN675_503): DNA ligase [K01972; EC 6.5.1.2]
